Results_151015_negative_control_0.25_iMM904_NADcorrected_1127_FTHFLm_YPD_g_m_n_c (tlawrence3/Tasmanian-Devil): Alternate Carbon Metabolism
Organism: Saccharomyces cerevisiae S288C
11 reactions and 19 genes.
The model file names no subsystems; reactions are grouped by the subsystem or pathway that their identifiers have in BiGG, VMH, KEGG or MetaCyc, so a group may be only a fragment of its pathway.

- 2 Acetaldehyde => R Acetoin in the cytosol. Acetaldehyde condensation, encoded by PDC1 or PDC6 or PDC5.
- D_Lactate => Pyruvate in the cytosol. D lactate dehydrogenase  cytosolicmitochondrial, encoded by (CYC1 and DLD1) or (CYC7 and DLD1) or (CYC1 and DLD3) or (CYC7 and DLD3).
- D Glucosamine 6 phosphate => D Fructose 6 phosphate in the cytosol. Glucosamine-6-phosphate deaminase (EC 3.5.99.6), no gene assigned.
- Glycogen => D_Glucose in the vacuole. Glucan 1 4 alpha glucosidase  vacuole, encoded by SGA1.
- UDPglucose => Glycogen + UMP in the cytosol. Glycogen synthase  UDPGlc, encoded by (GLG1 and GSY2) or (GLG1 and GSY1) or (GLG2 and GSY1) or (GLG2 and GSY2).
- D_Fructose => D Fructose 6 phosphate in the cytosol. Hexokinase (D-fructose:ATP) (EC 2.7.1.1, 2.7.1.4), encoded by HXK1 or HXK2.
- L_Lactaldehyde => L_Lactate in the cytosol. Lactaldehyde dehydrogenase (EC 1.2.1.22), no gene assigned.
- D Glucose 1 phosphate <=> D Glucose 6 phosphate in the cytosol. Phosphoglucomutase (EC 5.4.2.2, 5.4.2.5, 5.4.2.8), encoded by PGM1 or PGM2.
- alpha D Ribose 1 phosphate <=> alpha D Ribose 5 phosphate in the cytosol. Phosphopentomutase (EC 5.4.2, 5.4.2.2, 5.4.2.7), encoded by PGM1 or PGM2.
- Glycerol 3 phosphate => Glycerol in the cytosol. Glycerol-3-phosphatase (EC 3.1.3.2, 3.1.3.21), encoded by GPP2 or GPP1.
- Glycerol => Glycerol 3 phosphate in the cytosol. Glycerol kinase (EC 2.7.1.30), encoded by GUT1.

Genes: PDC1, PDC6, PDC5, CYC1, DLD1, CYC7, DLD3, GPP2, GPP1, SGA1, GLG1, GSY2, GSY1, GLG2, GUT1, HXK1, HXK2, PGM1, PGM2